Gut microbiome atlas model msp_0968c: D-Glutamine and D-glutamate metabolism
Organism: Veillonella magna (metagenomic species pangenome msp_0968c)
4 reactions.
The model file names no subsystems; reactions are grouped by the subsystem or pathway that their identifiers have in BiGG, VMH, KEGG or MetaCyc, so a group may be only a fragment of its pathway.

- L-Glutamate <=> D-Glutamate in the cytosol. L-Glutamate racemase (EC 5.1.1.3), no gene assigned.
- ATP + D-Glutamate + UDP-N-acetylmuramoyl-L-alanine => ADP + Phosphate + H+ + UDP-N-acetylmuramoyl-L-alanyl-D-glutamate in the cytosol. UDP-N-acetylmuramoyl-L-alanine:D-glutamate ligase(ADP-forming) (EC 6.3.2.9), no gene assigned.
- H2O + D-Glutamine => NH3 + D-Glutamate in the cytosol. D-Glutamine amidohydrolase (EC 3.5.1.2, 3.5.1.35, 3.5.1.38), no gene assigned.
- ATP + L-Alanine + UDP-MurNAc => ADP + Phosphate + H+ + UDP-N-acetylmuramoyl-L-alanine in the cytosol. UDP-N-acetylmuramate:L-alanine ligase (ADP-forming) (EC 6.3.2.8), no gene assigned.